Inorganic Ion Transport and Metabolism in Escherichia coli (genome 562.19642)
Subsystem of BiGGr 562_19642, a genome-scale metabolic model of Escherichia coli (genome 562.19642). It holds 118 reactions and 80 genes.
The model file names no subsystems; reactions are grouped by the subsystem or pathway that their identifiers have in BiGG, VMH, KEGG or MetaCyc, so a group may be only a fragment of its pathway.

1. sulfate transport via ABC system (periplasm), EC 3.6.3.25
   ATP(4-) [cytosol] + water [cytosol] + sulfate [periplasm] -> ADP(3-) [cytosol] + hydron [cytosol] + hydrogenphosphate [cytosol] + sulfate [cytosol]
   Genes: (KEBJDGKG_02513 and KEBJDGKG_02514 and KEBJDGKG_02512 and KEBJDGKG_02515) or (KEBJDGKG_00731 and KEBJDGKG_00732 and KEBJDGKG_00730) or (KEBJDGKG_02512 and KEBJDGKG_02513 and KEBJDGKG_02514 and KEBJDGKG_04163)

2. nitrite transport in via proton symport, reversible (periplasm)
   hydron [periplasm] + nitrite [periplasm] <-> hydron [cytosol] + nitrite [cytosol]
   Genes: KEBJDGKG_01278 or KEBJDGKG_03581

3. chloride transport out via proton antiport (2:1) (periplasm)
   2 chloride [periplasm] + hydron [cytosol] -> 2 chloride [cytosol] + hydron [periplasm]
   Genes: KEBJDGKG_00151

4. potassium transport in via proton symport (periplasm)
   hydron [periplasm] + potassium(1+) [periplasm] -> hydron [cytosol] + potassium(1+) [cytosol]
   Genes: (KEBJDGKG_04084 and KEBJDGKG_01346 and KEBJDGKG_03516) or KEBJDGKG_01303 or KEBJDGKG_03982

5. selenate glutathione reductase
   4 glutathionate(1-) + 2 hydron + selenite(2-) -> selenodiglutathione(2-) + glutathione disulfide(2-) + 3 water  (cytosol)

6. selenate glutathione reductase II
   selenodiglutathione(2-) + hydron + NADPH(4-) -> glutathioselenol(1-) + glutathionate(1-) + NADP(3-)  (cytosol)

7. selenate glutathione reductase III
   glutathioselenol(1-) + NADPH(4-) -> glutathionate(1-) + NADP(3-) + selanide  (cytosol)

8. arsenate reductase, EC 1.20.4.1
   arsenate(3-) + 2 glutathionate(1-) -> arsenite(3-) + glutathione disulfide(2-) + water  (cytosol)
   Genes: KEBJDGKG_02582

9. magnesium (Mg+2) transport in/out via proton antiport (periplasm)
   2 hydron [cytosol] + magnesium(2+) [periplasm] <-> 2 hydron [periplasm] + magnesium(2+) [cytosol]

10. Ferroxamine (minus Fe3) secretion (to extracellular)
   Ferroxamine minus Fe(3) [periplasm] + hydron [periplasm] -> Ferroxamine minus Fe(3) [extracellular space] + hydron [cytosol]

11. Ferroxamine Fe3-loading reaction (spontaneous)
   Ferroxamine minus Fe(3) + iron(3+) -> Generic ferrioxamine-Fe-III  (extracellular space)
   Genes: none (spontaneous)

12. aerobactin secretion (to periplasm)
   aerobactinate(3-) [cytosol] + hydron [periplasm] -> aerobactinate(3-) [periplasm] + hydron [cytosol]

13. enterochelin transport (secretion periplasm)
   enterobactin [periplasm] + hydron [periplasm] -> enterobactin [extracellular space] + hydron [cytosol]
   Genes: KEBJDGKG_03270

14. Enterobactin Fe(III) binding (spontaneous)
   enterobactin + iron(3+) -> Fe-enterobactin  (extracellular space)
   Genes: none (spontaneous)

15. Fe(III)hydroxamate unloaded secretion (extracellular)
   Fe(III)hydoxamate, unloaded [periplasm] + hydron [periplasm] -> Fe(III)hydoxamate, unloaded [extracellular space] + hydron [cytosol]

16. Fe(III) hydroxamate Fe-loading reaction (spontaneaous)
   Fe(III)hydoxamate, unloaded + iron(3+) -> Fe(III)hydroxamate  (extracellular space)
   Genes: none (spontaneous)

17. Ferroxamine (minus Fe3) secretion (to periplasm)
   Ferroxamine minus Fe(3) [cytosol] + hydron [periplasm] -> Ferroxamine minus Fe(3) [periplasm] + hydron [cytosol]

18. Ferrichrome (minus Fe) secretion (to periplasm)
   Ferrichrome minus Fe(III) [cytosol] + hydron [periplasm] -> Ferrichrome minus Fe(III) [periplasm] + hydron [cytosol]

19. Ferrichrome (minus Fe) secretion (to extracellular)
   Ferrichrome minus Fe(III) [periplasm] + hydron [periplasm] -> Ferrichrome minus Fe(III) [extracellular space] + hydron [cytosol]

20. Ferrichrome Fe(III)-loading reaction (spontaneous)
   Ferrichrome minus Fe(III) + iron(3+) -> Ferrichrome  (extracellular space)
   Genes: none (spontaneous)

21. ferroxidase, EC 1.16.3.1
   4 iron(2+) + 4 hydron + dioxygen -> 4 iron(3+) + 2 water  (periplasm)
   Genes: KEBJDGKG_00118 or KEBJDGKG_03550

22. iron (III) transport via ABC system (periplasm to cytoplasm), EC 3.6.3.30
   ATP(4-) [cytosol] + iron(3+) [periplasm] + water [cytosol] -> ADP(3-) [cytosol] + iron(3+) [cytosol] + hydron [cytosol] + hydrogenphosphate [cytosol]

23. cadmium (Cd+2) transport out via proton antiport (periplasm)
   cadmium(2+) [cytosol] + hydron [periplasm] -> cadmium(2+) [periplasm] + hydron [cytosol]
   Genes: KEBJDGKG_04159 or KEBJDGKG_00719

24. cadmium (+2) transport in via permease (no H+)
   cadmium(2+) [periplasm] -> cadmium(2+) [cytosol]
   Genes: KEBJDGKG_03274

25. Cadmium (Cd+2) ABC transporter (periplasm), EC 3.6.3.3, 3.6.3.46
   ATP(4-) [cytosol] + cadmium(2+) [cytosol] + water [cytosol] -> ADP(3-) [cytosol] + cadmium(2+) [periplasm] + hydron [cytosol] + hydrogenphosphate [cytosol]
   Genes: KEBJDGKG_03687

26. iron (II) transport in via proton symport (periplasm)
   iron(2+) [periplasm] + hydron [periplasm] -> iron(2+) [cytosol] + hydron [cytosol]
   Genes: KEBJDGKG_02484

27. iron (Fe+2) transport out via proton antiport (periplasm)
   iron(2+) [cytosol] + hydron [periplasm] -> iron(2+) [periplasm] + hydron [cytosol]
   Genes: KEBJDGKG_04159

28. iron (II) transport via ABC system (periplasm)
   ATP(4-) [cytosol] + iron(2+) [periplasm] + water [cytosol] -> ADP(3-) [cytosol] + iron(2+) [cytosol] + hydron [cytosol] + hydrogenphosphate [cytosol]
   Genes: KEBJDGKG_03624

29. iron (+2) transport in via permease (no H+)
   iron(2+) [periplasm] -> iron(2+) [cytosol]
   Genes: KEBJDGKG_03274

30. Coprogen unloaded secretion
   Coprogen unloaded (no Fe(III)) [cytosol] + hydron [periplasm] -> Coprogen unloaded (no Fe(III)) [periplasm] + hydron [cytosol]

31. Coprogen unloaded secretion (extracellular)
   Coprogen unloaded (no Fe(III)) [periplasm] + hydron [periplasm] -> Coprogen unloaded (no Fe(III)) [extracellular space] + hydron [cytosol]

32. Coprogen Fe-loading reaction (spontaneaous)
   Coprogen unloaded (no Fe(III)) + iron(3+) -> Coprogen  (extracellular space)
   Genes: none (spontaneous)

33. sodium proton antiporter (H:NA is 1.5) (periplasm)
   3 hydron [periplasm] + 2 sodium(1+) [cytosol] -> 3 hydron [cytosol] + 2 sodium(1+) [periplasm]
   Genes: KEBJDGKG_01236

34. calcium / sodium antiporter (1:1)
   calcium(2+) [cytosol] + sodium(1+) [periplasm] <-> calcium(2+) [periplasm] + sodium(1+) [cytosol]
   Genes: KEBJDGKG_03429

35. sodium proton antiporter (H:NA is 2) (periplasm)
   2 hydron [periplasm] + sodium(1+) [cytosol] -> 2 hydron [cytosol] + sodium(1+) [periplasm]
   Genes: KEBJDGKG_00016

36. sodium transport out via proton antiport (cytoplasm to periplasm)
   hydron [periplasm] + sodium(1+) [cytosol] -> hydron [cytosol] + sodium(1+) [periplasm]
   Genes: KEBJDGKG_00813 or KEBJDGKG_01270

37. zinc (Zn+2) transport out via proton antiport (periplasm)
   hydron [periplasm] + zinc(2+) [cytosol] -> hydron [cytosol] + zinc(2+) [periplasm]
   Genes: KEBJDGKG_04159 or KEBJDGKG_00719

38. zinc (Zn+2) transport via ABC system (periplasm), EC 3.6.3.5
   ATP(4-) [cytosol] + water [cytosol] + zinc(2+) [periplasm] -> ADP(3-) [cytosol] + hydron [cytosol] + hydrogenphosphate [cytosol] + zinc(2+) [cytosol]
   Genes: KEBJDGKG_01917 and KEBJDGKG_01916 and KEBJDGKG_01915

39. Zinc (Zn+2) ABC transporter, efflux (periplasm), EC 3.6.3.5
   ATP(4-) [cytosol] + water [cytosol] + zinc(2+) [cytosol] -> ADP(3-) [cytosol] + hydron [cytosol] + hydrogenphosphate [cytosol] + zinc(2+) [periplasm]
   Genes: KEBJDGKG_03687

40. zinc transport in via permease (no H+)
   zinc(2+) [periplasm] -> zinc(2+) [cytosol]
   Genes: KEBJDGKG_03274

41. potassium transport out via proton antiport (periplasm)
   hydron [periplasm] + potassium(1+) [cytosol] -> hydron [cytosol] + potassium(1+) [periplasm]
   Genes: KEBJDGKG_03564 or KEBJDGKG_00047 or KEBJDGKG_01270 or KEBJDGKG_00813

42. Potassium ABC transporter (periplasm), EC 3.6.3.10, 3.6.3.12
   ATP(4-) [cytosol] + water [cytosol] + potassium(1+) [periplasm] -> ADP(3-) [cytosol] + hydron [cytosol] + potassium(1+) [cytosol] + hydrogenphosphate [cytosol]
   Genes: KEBJDGKG_00666 and KEBJDGKG_00665 and KEBJDGKG_00664

43. Fe(III)hydroxamate unloaded secretion
   Fe(III)hydoxamate, unloaded [cytosol] + hydron [periplasm] -> Fe(III)hydoxamate, unloaded [periplasm] + hydron [cytosol]

44. mercury (Hg+2) transport out via proton antiport (periplasm)
   hydron [periplasm] + mercury(2+) [cytosol] -> hydron [cytosol] + mercury(2+) [periplasm]
   Genes: KEBJDGKG_04159

45. sulfate transport in via proton symport (periplasm to cytoplasm)
   hydron [periplasm] + sulfate [periplasm] -> hydron [cytosol] + sulfate [cytosol]
   Genes: KEBJDGKG_02504

46. Cuprous Oxidase (Cu+1), EC 1.16.3
   4 copper(1+) + 4 hydron + dioxygen -> 4 copper(2+) + 2 water  (periplasm)
   Genes: KEBJDGKG_00118

47. copper transport in via permease (no H+)
   copper(2+) [periplasm] -> copper(2+) [cytosol]
   Genes: KEBJDGKG_03274

48. Copper (Cu+2) ABC transporter (periplasm), EC 3.6.3, 3.6.3.4
   ATP(4-) [cytosol] + copper(2+) [cytosol] + water [cytosol] -> ADP(3-) [cytosol] + copper(2+) [periplasm] + hydron [cytosol] + hydrogenphosphate [cytosol]
   Genes: KEBJDGKG_03687

49. cobalt (Co+2) transport out via proton antiport (periplasm)
   cobalt(2+) [cytosol] + hydron [periplasm] -> cobalt(2+) [periplasm] + hydron [cytosol]
   Genes: KEBJDGKG_00719 or KEBJDGKG_04159

50. cobalt transport in via permease (no H+)
   cobalt(2+) [periplasm] -> cobalt(2+) [cytosol]
   Genes: KEBJDGKG_03274 or KEBJDGKG_04052

51. Cobalt (Co+2) ABC transporter (periplasm)
   ATP(4-) [cytosol] + cobalt(2+) [cytosol] + water [cytosol] -> ADP(3-) [cytosol] + cobalt(2+) [periplasm] + hydron [cytosol] + hydrogenphosphate [cytosol]
   Genes: KEBJDGKG_03687

52. calcium (Ca+2) transport out via proton antiport (periplasm)
   calcium(2+) [cytosol] + hydron [periplasm] -> calcium(2+) [periplasm] + hydron [cytosol]
   Genes: KEBJDGKG_01270

53. nickle (Ni+2) transport out via proton antiport (periplasm)
   hydron [periplasm] + nickel(2+) [cytosol] -> hydron [cytosol] + nickel(2+) [periplasm]
   Genes: KEBJDGKG_04159 or KEBJDGKG_00719

54. nickel transport via ABC system (uptake, periplasm), EC 3.6.3.24
   ATP(4-) [cytosol] + water [cytosol] + nickel(2+) [periplasm] -> ADP(3-) [cytosol] + hydron [cytosol] + nickel(2+) [cytosol] + hydrogenphosphate [cytosol]
   Genes: (KEBJDGKG_03698 and KEBJDGKG_03694 and KEBJDGKG_03697 and KEBJDGKG_03695 and KEBJDGKG_03696) or KEBJDGKG_04500

55. Nickle (Ni+2) ABC transporter (periplasm), EC 3.6.3.24
   ATP(4-) [cytosol] + water [cytosol] + nickel(2+) [cytosol] -> ADP(3-) [cytosol] + hydron [cytosol] + nickel(2+) [periplasm] + hydrogenphosphate [cytosol]
   Genes: KEBJDGKG_03687

56. nickel (+2) transport in via permease (no H+)
   nickel(2+) [periplasm] -> nickel(2+) [cytosol]
   Genes: KEBJDGKG_04052

57. manganese (Mn+2) transport out via proton antiport (periplasm)
   hydron [periplasm] + manganese(2+) [cytosol] -> hydron [cytosol] + manganese(2+) [periplasm]
   Genes: KEBJDGKG_04159 or KEBJDGKG_00719

58. manganese transport in via permease (no H+)
   manganese(2+) [periplasm] -> manganese(2+) [cytosol]
   Genes: KEBJDGKG_03274

59. phosphate reversible transport via symport (periplasm)
   hydron [periplasm] + hydrogenphosphate [periplasm] -> hydron [cytosol] + hydrogenphosphate [cytosol]
   Genes: KEBJDGKG_03709 or KEBJDGKG_03220

60. nitrate transport in via nitrite antiport (periplasm)
   nitrite [cytosol] + nitrate [periplasm] -> nitrite [periplasm] + nitrate [cytosol]
   Genes: KEBJDGKG_01278 or KEBJDGKG_01493

61. Thiosulfate transport via ABC system (periplasm)
   Thiosulfate [periplasm] + ATP(4-) [cytosol] + water [cytosol] -> Thiosulfate [cytosol] + ADP(3-) [cytosol] + hydron [cytosol] + hydrogenphosphate [cytosol]
   Genes: (KEBJDGKG_02513 and KEBJDGKG_02512 and KEBJDGKG_02514 and KEBJDGKG_04163) or (KEBJDGKG_02512 and KEBJDGKG_02515 and KEBJDGKG_02514 and KEBJDGKG_02513)

62. Ferroxamine transport via ABC system (periplasm)
   Generic ferrioxamine-Fe-III [periplasm] + ATP(4-) [cytosol] + water [cytosol] -> Generic ferrioxamine-Fe-III [cytosol] + ADP(3-) [cytosol] + hydron [cytosol] + hydrogenphosphate [cytosol]
   Genes: KEBJDGKG_00148 and KEBJDGKG_00149 and KEBJDGKG_00147

63. Ferroxamine reductase
   2 Generic ferrioxamine-Fe-III + FADH2(2-) -> Flavin adenine dinucleotide oxidized + 2 Ferroxamine minus Fe(3) + 2 iron(2+) + 2 hydron  (cytosol)
   Genes: KEBJDGKG_04594

64. Ferroxamine reductase
   2 Generic ferrioxamine-Fe-III + FMNH2(2-) -> 2 Ferroxamine minus Fe(3) + FMN + 2 iron(2+) + 2 hydron  (cytosol)
   Genes: KEBJDGKG_04594

65. Ferroxamine reductase
   2 Generic ferrioxamine-Fe-III + 1,5-dihydroriboflavin -> 2 Ferroxamine minus Fe(3) + 2 iron(2+) + 2 hydron + riboflavin  (cytosol)
   Genes: KEBJDGKG_04594

66. Fe-enterobactin transport via ABC system (periplasm)
   Fe-enterobactin [periplasm] + ATP(4-) [cytosol] + water [cytosol] -> Fe-enterobactin [cytosol] + ADP(3-) [cytosol] + hydron [cytosol] + hydrogenphosphate [cytosol]
   Genes: KEBJDGKG_00562 and KEBJDGKG_00565 and KEBJDGKG_00563 and KEBJDGKG_00561

67. Fe-enterobactin reduction (Fe(III)-unloading)
   2 Fe-enterobactin + FADH2(2-) -> Flavin adenine dinucleotide oxidized + 2 enterobactin + 2 iron(2+) + 2 hydron  (cytosol)

68. Enterochelin Esterase, EC 3.1.1
   enterobactin + 3 water -> 3 N-(2,3-dihydroxybenzoyl)-L-serinate + 3 hydron  (cytosol)
   Genes: KEBJDGKG_00557

69. Fe-enterobactin reduction (Fe(III)-unloading)
   2 Fe-enterobactin + 1,5-dihydroriboflavin -> 2 enterobactin + 2 iron(2+) + 2 hydron + riboflavin  (cytosol)

70. Fe-enterobactin reduction (Fe(III)-unloading)
   2 Fe-enterobactin + FMNH2(2-) -> FMN + 2 enterobactin + 2 iron(2+) + 2 hydron  (cytosol)

71. Enterochelin Esterase (Fe containing)
   Fe-enterobactin + water -> 2-3-dihydroxybenzoylserine trimer-Fe-III  (cytosol)
   Genes: KEBJDGKG_00557

72. Fe(III)-(2,3-dihydroxybenzoylserine)3 reductase via NADPH
   2 2-3-dihydroxybenzoylserine trimer-Fe-III + NADPH(4-) -> 2 2-3-dihydroxybenzoylserine trimer + 2 iron(2+) + 3 hydron + NADP(3-)  (cytosol)
   Genes: KEBJDGKG_03303

73. Fe-enterobactin reduction via nadph
   2 Fe-enterobactin + NADPH(4-) -> 2 enterobactin + 2 iron(2+) + hydron + NADP(3-)  (cytosol)
   Genes: KEBJDGKG_03303

74. Ferrichrome transport via ABC system (periplasm)
   Ferrichrome [periplasm] + ATP(4-) [cytosol] + water [cytosol] -> Ferrichrome [cytosol] + ADP(3-) [cytosol] + hydron [cytosol] + hydrogenphosphate [cytosol]
   Genes: KEBJDGKG_00149 and KEBJDGKG_00148 and KEBJDGKG_00147

75. Ferrichrome reductase
   2 Ferrichrome + FADH2(2-) -> Flavin adenine dinucleotide oxidized + 2 Ferrichrome minus Fe(III) + 2 iron(2+) + 2 hydron  (cytosol)

76. Ferrichrome reductase
   2 Ferrichrome + FMNH2(2-) -> 2 Ferrichrome minus Fe(III) + FMN + 2 iron(2+) + 2 hydron  (cytosol)

77. Ferrichrome reductase
   2 Ferrichrome + 1,5-dihydroriboflavin -> 2 Ferrichrome minus Fe(III) + 2 iron(2+) + 2 hydron + riboflavin  (cytosol)

78. Cyanide sulfurtransferase (periplasmic)
   Thiosulfate + hydrogen cyanide -> hydron + sulfite + thiocyanate  (periplasm)
   Genes: KEBJDGKG_01363

79. Copper (Cu +1) ABC transporter (periplasm), EC 3.6.3.54
   ATP(4-) [cytosol] + copper(1+) [cytosol] + water [cytosol] -> ADP(3-) [cytosol] + copper(1+) [periplasm] + hydron [cytosol] + hydrogenphosphate [cytosol]
   Genes: KEBJDGKG_00480

80. Mercury (Hg+2) ABC transporter (periplasm)
   ATP(4-) [cytosol] + water [cytosol] + mercury(2+) [cytosol] -> ADP(3-) [cytosol] + hydron [cytosol] + mercury(2+) [periplasm] + hydrogenphosphate [cytosol]
   Genes: KEBJDGKG_03687

81. Aerobactin reductase
   2 Aerobactin + FADH2(2-) -> Flavin adenine dinucleotide oxidized + 2 aerobactinate(3-) + 2 iron(2+) + 2 hydron  (cytosol)

82. Aerobactin reductase
   2 Aerobactin + FMNH2(2-) -> FMN + 2 aerobactinate(3-) + 2 iron(2+) + 2 hydron  (cytosol)

83. Aerobactin reductase
   2 Aerobactin + 1,5-dihydroriboflavin -> 2 aerobactinate(3-) + 2 iron(2+) + 2 hydron + riboflavin  (cytosol)

84. silver transport out via proton antiport
   silver(1+) [cytosol] + hydron [extracellular space] -> silver(1+) [extracellular space] + hydron [cytosol]
   Genes: KEBJDGKG_00543 and KEBJDGKG_00545 and KEBJDGKG_00544 and KEBJDGKG_00546

85. Coprogen(Fe(III)) reductase
   2 Coprogen + FADH2(2-) -> 2 Coprogen unloaded (no Fe(III)) + Flavin adenine dinucleotide oxidized + 2 iron(2+) + 2 hydron  (cytosol)

86. Coprogen(Fe(III)) reductase
   2 Coprogen + FMNH2(2-) -> 2 Coprogen unloaded (no Fe(III)) + FMN + 2 iron(2+) + 2 hydron  (cytosol)

87. Coprogen(Fe(III)) reductase
   2 Coprogen + 1,5-dihydroriboflavin -> 2 Coprogen unloaded (no Fe(III)) + 2 iron(2+) + 2 hydron + riboflavin  (cytosol)

88. ammonia reversible transport (periplasm)
   ammonium [periplasm] <-> ammonium [cytosol]
   Genes: KEBJDGKG_00448

89. phosphate transport via ABC system (uptake, periplasm), EC 3.6.3.27
   ATP(4-) [cytosol] + water [cytosol] + hydrogenphosphate [periplasm] -> ADP(3-) [cytosol] + hydron [cytosol] + 2 hydrogenphosphate [cytosol]
   Genes: KEBJDGKG_03956 and KEBJDGKG_03958 and KEBJDGKG_03959 and KEBJDGKG_03957

90. tungstate transport via ABC system (periplasm), EC 3.6.3.55
   ATP(4-) [cytosol] + water [cytosol] + tungstate [periplasm] -> ADP(3-) [cytosol] + hydron [cytosol] + hydrogenphosphate [cytosol] + tungstate [cytosol]
   Genes: KEBJDGKG_00731 and KEBJDGKG_00732 and KEBJDGKG_00730

91. molybdate transport via ABC system (periplasm), EC 3.6.3.29
   ATP(4-) [cytosol] + water [cytosol] + molybdate [periplasm] -> ADP(3-) [cytosol] + hydron [cytosol] + molybdate [cytosol] + hydrogenphosphate [cytosol]
   Genes: (KEBJDGKG_00731 and KEBJDGKG_00732 and KEBJDGKG_00730) or (KEBJDGKG_02512 and KEBJDGKG_02513 and KEBJDGKG_02514 and KEBJDGKG_04163) or (KEBJDGKG_02515 and KEBJDGKG_02512 and KEBJDGKG_02513 and KEBJDGKG_02514)

92. Magnesium (Mg+2) ABC transporter (ubtake, periplasm), EC 3.6.3.2
   ATP(4-) [cytosol] + water [cytosol] + magnesium(2+) [periplasm] -> ADP(3-) [cytosol] + hydron [cytosol] + magnesium(2+) [cytosol] + hydrogenphosphate [cytosol]
   Genes: KEBJDGKG_04500

93. Ferric-dicitrate transport via ABC system (periplasm)
   Fe(III)hydroxamate [periplasm] + ATP(4-) [cytosol] + water [cytosol] -> Fe(III)hydroxamate [cytosol] + ADP(3-) [cytosol] + hydron [cytosol] + hydrogenphosphate [cytosol]
   Genes: KEBJDGKG_00147 and KEBJDGKG_00148 and KEBJDGKG_00149

94. Fe(III)hydroxamate reductase
   2 Fe(III)hydroxamate + FMNH2(2-) -> 2 Fe(III)hydoxamate, unloaded + FMN + 2 iron(2+) + 2 hydron  (cytosol)

95. Fe(III)hydroxamate reductase
   2 Fe(III)hydroxamate + 1,5-dihydroriboflavin -> 2 Fe(III)hydoxamate, unloaded + 2 iron(2+) + 2 hydron + riboflavin  (cytosol)

96. Fe(III)hydroxamate reductase
   2 Fe(III)hydroxamate + FADH2(2-) -> Flavin adenine dinucleotide oxidized + 2 Fe(III)hydoxamate, unloaded + 2 iron(2+) + 2 hydron  (cytosol)

97. magnesium (+2) transport in via diffusion
   magnesium(2+) [periplasm] -> magnesium(2+) [cytosol]
   Genes: KEBJDGKG_04052

98. 23dhbsz3 Fe III transport via ABC system periplasm
   2-3-dihydroxybenzoylserine trimer-Fe-III [periplasm] + ATP(4-) [cytosol] + water [cytosol] -> 2-3-dihydroxybenzoylserine trimer-Fe-III [cytosol] + ADP(3-) [cytosol] + hydron [cytosol] + hydrogenphosphate [cytosol]
   Genes: KEBJDGKG_00561 and KEBJDGKG_00562 and KEBJDGKG_00563 and KEBJDGKG_00565

99. selenatenate transport via ABC system (periplasm)
   ATP(4-) [cytosol] + water [cytosol] + selenate [periplasm] -> ADP(3-) [cytosol] + hydron [cytosol] + hydrogenphosphate [cytosol] + selenate [cytosol]
   Genes: (KEBJDGKG_02513 and KEBJDGKG_02512 and KEBJDGKG_02515 and KEBJDGKG_02514) or (KEBJDGKG_02513 and KEBJDGKG_02512 and KEBJDGKG_04163 and KEBJDGKG_02514)

100. selenate reductase
   menaquinol-8 + selenate -> water + menaquinone-8 + selenite(2-)  (cytosol)
   Genes: KEBJDGKG_01647 and KEBJDGKG_01648 and KEBJDGKG_01646 and KEBJDGKG_01645

101. chloride ion transport in via diffusion (periplasm)
   chloride [periplasm] -> chloride [cytosol]
   Genes: KEBJDGKG_01650

102. phosphate export via facillated diffusion (periplasm)
   hydrogenphosphate [cytosol] -> hydrogenphosphate [periplasm]
   Genes: KEBJDGKG_04270

103. Ferric-dicitrate reductase via nadph
   2 Fe(III)dicitrate + NADPH(4-) -> 4 citrate(3-) + 2 iron(2+) + hydron + NADP(3-)  (cytosol)
   Genes: KEBJDGKG_03303

104. aminoalkylphosphonate N-acetyltransferase
   acetyl-CoA(4-) + (aminomethyl)phosphonate(1-) -> (acetamidomethyl)phosphonate(1-) + coenzyme A(4-)  (cytosol)
   Genes: KEBJDGKG_04346

105. selenite ABC transporter (periplasm)
   ATP(4-) [cytosol] + water [cytosol] + selenite(2-) [periplasm] -> ADP(3-) [cytosol] + hydron [cytosol] + hydrogenphosphate [cytosol] + selenite(2-) [cytosol]
   Genes: (KEBJDGKG_02513 and KEBJDGKG_02512 and KEBJDGKG_02515 and KEBJDGKG_02514) or (KEBJDGKG_02513 and KEBJDGKG_02512 and KEBJDGKG_04163 and KEBJDGKG_02514)

106. o2 transport via diffusion (periplasm)
   dioxygen [periplasm] <-> dioxygen [cytosol]
   Genes: none (spontaneous)

107. Hydrogen sulfide oxidation
   hydrogen sulfide + 2 dioxygen -> 2 hydron + sulfate  (cytosol)

108. FMNH2-dependent monooxygenase
   FMNH2(2-) + isethionate + dioxygen -> FMN + (Z)-1,2-ethenediol + water + hydron + sulfite  (cytosol)
   Genes: KEBJDGKG_00952

109. FMNH2-dependent monooxygenase (ethanesulfonate)
   ethanesulfonate + FMNH2(2-) + dioxygen -> FMN + acetaldehyde + water + hydron + sulfite  (cytosol)
   Genes: KEBJDGKG_00952

110. FMNH2-dependent monooxygenase (butanesulfonate)
   butane-1-sulfonate + FMNH2(2-) + dioxygen -> FMN + butanal + water + hydron + sulfite  (cytosol)
   Genes: KEBJDGKG_00952

111. FMNH2-dependent monooxygenase (sulfoacetate)
   FMNH2(2-) + dioxygen + sulfonatoacetate -> FMN + glyoxylate + water + hydron + sulfite  (cytosol)
   Genes: KEBJDGKG_00952

112. FMNH2-dependent monooxygenase (methanesulfonate)
   FMNH2(2-) + methanesulfonate + dioxygen -> FMN + formaldehyde + water + hydron + sulfite  (cytosol)
   Genes: KEBJDGKG_00952

113. NO transport (diffusion)
   nitric oxide [periplasm] <-> nitric oxide [cytosol]
   Genes: none (spontaneous)

114. nitrious oxide transport (diffusion)
   dinitrogen oxide [periplasm] <-> dinitrogen oxide [cytosol]
   Genes: none (spontaneous)

115. Aerobactin Fe-loading reaction (spontaneous)
   aerobactinate(3-) + iron(3+) -> Aerobactin  (extracellular space)
   Genes: none (spontaneous)

116. SO2 transport via diffusion (periplasm)
   sulfur dioxide [periplasm] <-> sulfur dioxide [cytosol]
   Genes: none (spontaneous)

117. Dicitrate Fe(III) binding (spontaneous)
   2 citrate(3-) + iron(3+) -> Fe(III)dicitrate  (extracellular space)
   Genes: none (spontaneous)

118. Iron transport from ferric-dicitrate via ABC system (periplasm)
   Fe(III)dicitrate [periplasm] + ATP(4-) [cytosol] + water [cytosol] -> ADP(3-) [cytosol] + 2 citrate(3-) [cytosol] + iron(3+) [cytosol] + hydron [cytosol] + hydrogenphosphate [cytosol]
   Genes: GAP